Cysteine Metabolism in Vibrio parahaemolyticus RIMD 2210633
Subsystem of EMBL GEMs Vibrio parahaemolyticus RIMD 2210633, a genome-scale metabolic model of Vibrio parahaemolyticus RIMD 2210633. It holds 13 reactions and 28 genes.
The model file names no subsystems; reactions are grouped by the subsystem or pathway that their identifiers have in BiGG, VMH, KEGG or MetaCyc, so a group may be only a fragment of its pathway.

reaction | equation | compartment | EC | gene rule | PMID
Alanyl aminopeptidase (cys-gly) | Cys-Gly + H2O => L-Cysteine + Glycine | cytosol | 3.4.13.18 | NP_796975.1 or NP_796982.1 or NP_797050.1 or NP_797983.2 or NP_799023.1 | -
Cysteine Desulfhydrase | L-Cysteine + H2O => Hydrogen sulfide + Ammonium + Pyruvate | cytosol | 4.4.1.8 | NP_797561.1 or NP_799702.1 | -
Cysteine synthase | O-Acetyl-L-serine + Hydrogen sulfide => Acetate + L-Cysteine + H+ | cytosol | 2.5.1.65 | NP_797176.1 or NP_797325.1 | -
Cysteine desulfurase | L-Cysteine => L-Alanine + Sulfur | cytosol | - | NP_796975.1 | -
Cysteine transaminase | 2-Oxoglutarate + L-Cysteine <=> L-Glutamate + Mercaptopyruvate | cytosol | 2.6.1.3 | NP_799909.1 | -
Sulfate adenyltransferase | ATP + GTP + H2O + Sulfate => Adenosine 5'-phosphosulfate + GDP + Phosphate + Diphosphate | cytosol | 2.7.7.4 | NP_799309.1 or (NP_796671.1 and NP_796672.1) | -
Adenylyl-sulfate kinase | Adenosine 5'-phosphosulfate + ATP => ADP + H+ + 3'-Phosphoadenylyl sulfate | cytosol | 2.7.1.25 | NP_796675.1 or NP_801114.1 | -
Phosphoadenylyl-sulfate reductase (thioredoxin) | 3'-Phosphoadenylyl sulfate + Reduced thioredoxin => 2 H+ + Adenosine 3',5'-bisphosphate + Sulfite + Oxidized thioredoxin | cytosol | 1.8.4.8 | NP_799099.1 or NP_799380.1 or NP_800482.1 or (NP_799099.1 and NP_799380.1) or (NP_799099.1 and NP_800482.1) | -
3',5'-bisphosphate nucleotidase | H2O + Adenosine 3',5'-bisphosphate => AMP + Phosphate | cytosol | 3.1.3.7 | NP_796523.1 | -
Sulfite reductase  NADPH2 | 5 H+ + 3 NADPH + Sulfite => 3 H2O + Hydrogen sulfide + 3 NADP+ | cytosol | 1.8.1.2 | NP_796380.1 or (NP_799100.1 and NP_799101.1) | -
Phosphoadenylyl-sulfate reductase (glutaredoxin) | Glutaredoxin (reduced) + 3'-Phosphoadenylyl sulfate => Glutaredoxin (oxidized) + 2 H+ + Adenosine 3',5'-bisphosphate + Sulfite | cytosol | 1.8.4.8 | NP_797612.1 or NP_798496.1 or NP_799099.1 or NP_800034.1 or (NP_797612.1 and NP_799099.1) or (NP_798496.1 and NP_799099.1) or (NP_799099.1 and NP_799896.1) or (NP_799099.1 and NP_800034.1) | -
Serine O-acetyltransferase | Acetyl-CoA + L-Serine <=> O-Acetyl-L-serine + CoA | cytosol | 2.3.1.30 | NP_799212.1 | -
O-acetyl-L-serine sulfhydrylase | O-Acetyl-L-serine + Thiosulfate => Acetate + S-Sulfo-L-cysteine | cytosol | 2.5.1.47 | NP_798625.1 | -